Nitrogen metabolism in Escherichia coli KTE196
Subsystem of AGORA2 Escherichia coli KTE196, a genome-scale metabolic model of Escherichia coli KTE196, version 2.01. It holds 7 reactions and 6 genes.

reaction | equation | compartment | EC | gene rule | PMID
CBMTHL: carbamate hydro-lyase | Cyanate + H2O → Carbamate | cytosol | 4.2.1.104 | A153_RS17165 or WP_000616247.1 | -
CBMTHL2: carbamate hydro-lyase | Carbamate + 2 H+ ⇌ CO2 + Ammonium | cytosol | 4.2.1.104 | WP_000616247.1 or A153_RS17165 | -
CYNTCNL: Cyanate C-N-lyase | Cyanate + H+ + Bicarbonate ⇌ Carbamate + CO2 | cytosol | - | WP_000616247.1 or A153_RS17165 | -
HAMNOR: NADH:hydroxylamine oxidoreductase | H2O + NAD+ + Ammonium ⇌ 2 H+ + Hydroxylamine + NADH | cytosol | - | A153_RS14655 or WP_000458817.1 | -
NODOx: nitric oxide dioxygenase | NADH + 2 Nitric oxide + 2 O2 → H+ + NAD+ + 2 Nitrate | cytosol | 1.14.12.17 | 1181742.3.3408_88.peg | -
NODOy: nitric oxide dioxygenase | NADPH + 2 Nitric oxide + 2 O2 → H+ + NADP+ + 2 Nitrate | cytosol | 1.14.12.17 | 1181742.3.3408_88.peg | -
UGLYCH: Ureidoglycolate hydrolase | H2O + 2 H+ + (-)-Ureidoglycolate → CO2 + glyoxylate + 2 Ammonium | cytosol | 3.5.3.19 | A153_RS16340 | -